A KEGG organism pathway
Organism: Marinimicrobium sp. C6131 (Prokaryotes > Bacteria > other Gammaproteobacteria > Marinimicrobium)
The steps and any description are KEGG's general ones. This genome's genes are matched to them by orthology.

## Reaction sequence 1
1. Nitrate => Nitrite. Nitrite + Acceptor + H2O <=> Nitrate + Reduced acceptor (R00798, EC 1.7.99.-). Catalysed by nitrate reductase / nitrite oxidoreductase, alpha subunit: OOT55_10505; nitrate reductase / nitrite oxidoreductase, beta subunit: narH (OOT55_10500); assimilatory nitrate reductase catalytic subunit: OOT55_15620; nitrate reductase gamma subunit: narI (OOT55_10490); nitrate reductase (cytochrome): napA (OOT55_13195); nitrate reductase (cytochrome), electron transfer subunit: OOT55_13200. Alternatively: Nitrate + Hydroquinone <=> Nitrite + Quinone + H2O (R09497, EC 1.7.5.1). Catalysed by nitrate reductase / nitrite oxidoreductase, alpha subunit: OOT55_10505; nitrate reductase / nitrite oxidoreductase, beta subunit: narH; nitrate reductase gamma subunit: narI. Alternatively: 2 Ferrocytochrome + Nitrate <=> 2 Ferricytochrome + Nitrite + H2O (R03071, EC 1.9.6.1). Catalysed by nitrate reductase (cytochrome): napA.
2. Nitrite => Ammonia. Ammonia + 3 NAD+ + 2 H2O <=> Nitrite + 3 NADH + 3 H+ (R00787, EC 1.7.1.15). Catalysed by nitrite reductase (NADH) large subunit: nirB (OOT55_15610); nitrite reductase (NADH) small subunit: nirD (OOT55_15605).

## Reaction sequence 2 (genes listed for only part of it)
1. Nitrate => Nitrite. Reaction R00798 (OOT55_10505, narH, OOT55_15620, narI, napA, OOT55_13200), as in step 1 of reaction sequence 1.
Alternative to step 1: Nitrate => Nitrite. Reaction R03071 (napA), as in step 1 of reaction sequence 1.
2. Nitrite => Nitric oxide. Nitric oxide + H2O + Ferricytochrome c <=> Nitrite + Ferrocytochrome c + H+ (R00783, EC 1.7.2.1). Catalysed by nitrite reductase (NO-forming): OOT55_10865. Alternatively: Nitric oxide + H2O + Oxidized azurin <=> Nitrite + Reduced azurin + H+ (R00785, EC 1.7.2.1). Catalysed by nitrite reductase (NO-forming): OOT55_10865.
3. Nitric oxide => Nitrous oxide. 2 Nitric oxide + 2 Ferrocytochrome c + 2 H+ <=> Nitrous oxide + 2 Ferricytochrome c + H2O (R00294, EC 1.7.2.5). Catalysed by nitric oxide reductase subunit B: OOT55_10935.
4. Nitrous oxide => Nitrogen. Reaction R02804. No gene is listed for this step.

The pathway described above: Nitrogen cycle - Marinimicrobium sp. C6131
KEGG pathway mke01310
Class: Pathway map

This map is essentially the same as map00910 Nitrogen metabolism, but an emphasis here is how chemical compounds are transformed as a biogeochemical cycle and how different microorganisms are involved in specific transformation processes represented by KEGG module M numbers. They include: nitrogen fixation of converting atmospheric nitrogen to ammonia by diazotrophs, such as Rhizobium and Klebsiella, nitrification or oxidation of ammonia to nitrite and nitrate by denitrifying bacteria, such as Nitrosospira, denitrification or reduction of nitrate ultimately to molecular nitrogen by denitrifying bacteria, such as Pseudomonas, dissimilatory nitrate reduction from nitrate to ammonia by many bacteria including Enterobacteria, and annamox or anaerobic ammonium oxidation for conversion of nitrite and ammonium ion directly to molecular nitrogen by certain Planctomycetota. In the nitrogen cycle, eukaryotes are involved only in the energy-consuming assimilatory nitrate reduction. More details of organism groups responsible for each transformation step can be viewed from Taxonomy mapping.

## Modules complete in this genome
Dissimilatory nitrate reduction, nitrate => ammonia (M00530)
